Inositol phosphate metabolism in Cyanobium gracile (strain ATCC 27147 / PCC 6307)
Subsystem of Path2Models BMID000000142603, a genome-scale metabolic model of Cyanobium gracile (strain ATCC 27147 / PCC 6307). It holds 4 reactions and 3 genes.
The model assigns no subsystems; reactions are grouped by the KEGG pathway of their KEGG reaction, so a group may be only a fragment of its pathway. Arrows are two-way because the pipeline did not curate directions.

1. D-glyceraldehyde-3-phosphate aldose-ketose-isomerase, EC 5.3.1.1
   glycerone phosphate <=> D-glyceraldehyde 3-phosphate  (intracellular)
   Genes: Cyagr_0813

2. 1D-myo-Inositol 3-phosphate phosphohydrolase, EC 3.1.3.25
   H2O + 1D-myo-inositol 3-phosphate(2-) <=> myo-inositol + phosphate  (intracellular)
   Genes: Cyagr_0610 or Cyagr_2970

3. 1D-myo-Inositol 4-phosphate phosphohydrolase, EC 3.1.3.25
   H2O + 1D-myo-inositol 4-phosphate(2-) <=> myo-inositol + phosphate  (intracellular)
   Genes: Cyagr_0610 or Cyagr_2970

4. 1D-myo-Inositol 1-phosphate phosphohydrolase, EC 3.1.3.25
   H2O + 1D-myo-inositol 1-phosphate(2-) <=> myo-inositol + phosphate  (intracellular)
   Genes: Cyagr_0610 or Cyagr_2970